EMBL GEMs Lactobacillus curvatus MRS6: Reactions with no subsystem
Organism: Lactobacillus curvatus MRS6
8 reactions and 5 genes.

1. Alcohol dehydrogenase (propanol), EC 1.1.1.202
   NAD+ + 1-Propanol <=> H+ + NADH + Propanal  (cytosol)

2. LL-diaminopimelate aminotransferase, EC 2.6.1.83
   LL-2,6-Diaminoheptanedioate + 2-Oxoglutarate => L-Glutamate + H+ + H2O + 2,3,4,5-Tetrahydrodipicolinate  (cytosol)

3. Biomass reaction
   0.000215957 10-Formyltetrahydrofolate + 0.497466 L-Alanine + 0.000215957 S-Adenosyl-L-methionine + 0.286451 L-Arginine + 0.233442 L-Asparagine + 0.233442 L-Aspartate + 52.4155 ATP + 0.00504062 Calcium + 0.00504062 Chloride + 0.000557809 CoA + 9.68419e-05 Co2+ + 0.129292 CTP + 0.000686609 Cu2+ + 0.0886878 L-Cysteine + 0.0253397 DATP + 0.0261638 DCTP + 0.0261638 DGTP + 0.0253397 DTTP + 0.000215957 FAD + 0.00650293 Fe2+ + 0.00756142 Fe3+ + 0.254849 L-Glutamine + 0.254849 L-Glutamate + 0.59329 Glycine + 0.208303 GTP + 47.0666 H2O + 0.0917461 L-Histidine + 0.281354 L-Isoleucine + 0.189029 Potassium + 0.436303 L-Leucine + 0.332324 L-Lysine + 0.148832 L-Methionine + 0.00840103 Magnesium + 0.000215957 5,10-Methylenetetrahydrofolate + 0.000669178 Mn2+ + 9.68419e-05 Menaquinol 8 + 0.00177318 NAD+ + 0.000432883 NADP+ + 0.179414 L-Phenylalanine + 0.214074 L-Proline + 0.000215957 Pyridoxal 5'-phosphate + 0.000215957 Riboflavin + 0.208977 L-Serine + 0.004201 Sulfate + 0.000215957 5,6,7,8-Tetrahydrofolate + 0.000215957 Thiamine diphosphate + 0.245675 L-Threonine + 0.0550478 L-Tryptophan + 0.133541 L-Tyrosine + 0.0968419 Undecaprenyl-diphospho-N-acetylmuramoyl-(N-acetylglucosamine)-L-ala-D-glu-meso-2,6-diaminopimeloyl-D-ala-D-ala + 0.139553 UTP + 0.409798 L-Valine + 0.000330231 Zinc => 52.2462 ADP + 52.2462 H+ + 52.242 Phosphate + 0.749462 Diphosphate  (cytosol)

4. Hydroxymethylglutaryl CoA synthase (ir), EC 2.3.3.10
   Acetoacetyl-CoA + Acetyl-CoA + H2O => CoA + H+ + Hydroxymethylglutaryl CoA  (cytosol)
   Genes: WP_076787082.1

5. Hydroxymethylglutaryl CoA reductase (ir), EC 1.1.1.34
   2 H+ + 2 NADPH + Hydroxymethylglutaryl CoA => CoA + 2 NADP+ + R Mevalonate  (cytosol)
   Genes: WP_089556402.1

6. IMP cyclohydrolase, EC 3.5.4.10
   5-Formamido-1-(5-phospho-D-ribosyl)imidazole-4-carboxamide => H2O + IMP  (cytosol)
   Genes: WP_089556892.1

7. Nicotinate phosphoribosyltransferase
   Nicotinate D-ribonucleotide + Diphosphate <=> H+ + Nicotinate + 5-Phospho-alpha-D-ribose 1-diphosphate  (cytosol)
   Genes: WP_039098267.1

8. Phosphoglycerate mutase, EC 5.4.2.12
   3-Phospho-D-glycerate <=> D-Glycerate 2-phosphate  (cytosol)
   Genes: WP_069467834.1

Genes: WP_089556402.1, WP_076787082.1, WP_089556892.1, WP_039098267.1, WP_069467834.1